Biosynthesis of unsaturated fatty acids - Pasteurella multocida subsp. multocida 3480
KEGG pathway pul01040
Organism: Pasteurella multocida subsp. multocida 3480 (Prokaryotes > Bacteria > other Gammaproteobacteria > Pasteurella)
Derived from the reference map by orthology, which does not show that the pathway is active here.
Class: Metabolism > Lipid metabolism

[Reactions]
- Palmitoyl-CoA => Hexadecanoic acid. Palmitoyl-CoA + H2O <=> CoA + Hexadecanoic acid (R01274, EC 3.1.2.20, 3.1.2.-). Catalysed by acyl-CoA thioesterase II: NT08PM_0730; acyl-CoA thioesterase: NT08PM_0991.
